Energy Metabolism in an organism or community that the file does not name
Subsystem of B_thetaiotaomicron (behzadk/ParaGEM), a genome-scale metabolic model of an organism or community that the file does not name. It holds 6 reactions and 7 genes.
The model file names no subsystems; reactions are grouped by the subsystem or pathway that their identifiers have in BiGG, VMH, KEGG or MetaCyc, so a group may be only a fragment of its pathway.

1. Quinon:iron(III) oxidoreductase (FERIRDe)
   2 Fe3+ [extracellular space] + Ubiquinol [cytosol] → 2 Fe2+ [extracellular space] + 2 H+ [extracellular space] + Ubiquinone [cytosol]

2. NADH dehydrogenase (NADHDH)
   3 H+ [cytosol] + NADH [cytosol] + Ubiquinone [cytosol] → NAD+ [cytosol] + 2 H+ [extracellular space] + Ubiquinol [cytosol]
   Genes: AAO75232_1

3. Rubredoxin oxidoreductase (RDXR)
   NADH + 2 Rubredoxin oxidized → H+ + NAD+ + 2 Rubredoxin reduced  (cytosol)
   Genes: (AAO75323_1 and AAO77541_1) or (AAO77541_1 and AAO77646_1)

4. Succinate dehydrogenase cytochrome b (SUCD3)
   FADH2 + Ubiquinone → FAD + Ubiquinol  (cytosol)
   Genes: AAO77174_1

5. Ferredoxin NADH linked hydrogenase (HYDFDN)
   3 H+ + NADH + Ferredoxin (reduced form 4:2) → 2 H2 + NAD+ + Ferredoxin (oxidized form 4:2)  (cytosol)
   Genes: AAO75230_1 and AAO75231_1 and AAO75232_1

6. Ferredoxin NADPH linked hydrogenase (HYDFDN2r)
   2 H2 + NADP+ + Ferredoxin (oxidized form 4:2) ⇌ 3 H+ + NADPH + Ferredoxin (reduced form 4:2)  (cytosol)
   Genes: AAO75230_1 and AAO75231_1 and AAO75232_1